Membrane Lipid Metabolism in Filifactor alocis ATCC 35896
Subsystem of EMBL GEMs Filifactor alocis ATCC 35896, a genome-scale metabolic model of Filifactor alocis ATCC 35896. It holds 41 reactions and 12 genes.
The model file names no subsystems; reactions are grouped by the subsystem or pathway that their identifiers have in BiGG, VMH, KEGG or MetaCyc, so a group may be only a fragment of its pathway.

reaction | equation | compartment | EC | gene rule | PMID
ACACT5r: Acetyl-CoA C-acyltransferase (decanoyl-CoA) (r) | 3-Oxododecanoyl-CoA + Coenzyme A → Acetyl-CoA + Decanoyl-CoA (n-C10:0CoA) | cytosol | 2.3.1.9 | HMPREF0389_RS06035 | -
ACACT1r: Acetyl-CoA C-acetyltransferase | 2 Acetyl-CoA ⇌ Acetoacetyl-CoA + Coenzyme A | cytosol | 2.3.1.9 | HMPREF0389_RS06035 | -
HACD1: 3-hydroxyacyl-CoA dehydrogenase (acetoacetyl-CoA) | Acetoacetyl-CoA + H+ + Nicotinamide adenine dinucleotide - reduced ⇌ (S)-3-Hydroxybutanoyl-CoA + Nicotinamide adenine dinucleotide | cytosol | 1.1.1.35 | HMPREF0389_RS06040 | -
ECOAH1: 3-hydroxyacyl-CoA dehydratase (3-hydroxybutanoyl-CoA) | (S)-3-Hydroxybutanoyl-CoA ⇌ Crotonoyl-CoA + H2O | cytosol | 4.2.1.55 | HMPREF0389_RS06045 | -
ACOAD1f: Acyl-CoA dehydrogenase (butanoyl-CoA) | Butanoyl-CoA + Flavin adenine dinucleotide oxidized ⇌ Crotonoyl-CoA + Flavin adenine dinucleotide reduced | cytosol | 1.3.99.3 | HMPREF0389_RS06030 | -
ACACT2r: Acetyl-CoA C-acyltransferase (butanoyl-CoA) (r) | Acetyl-CoA + Butanoyl-CoA ⇌ 3-Oxohexanoyl-CoA + Coenzyme A | cytosol | 2.3.1.9 | HMPREF0389_RS06035 | -
HACD2: 3-hydroxyacyl-CoA dehydrogenase (3-oxohexanoyl-CoA) | 3-Oxohexanoyl-CoA + H+ + Nicotinamide adenine dinucleotide - reduced ⇌ (S)-3-Hydroxyhexanoyl-CoA + Nicotinamide adenine dinucleotide | cytosol | 1.1.1.35 | HMPREF0389_RS06040 | -
ECOAH2: 3-hydroxyacyl-CoA dehydratase (3-hydroxyhexanoyl-CoA) | (S)-3-Hydroxyhexanoyl-CoA ⇌ H2O + Trans-Hex-2-enoyl-CoA | cytosol | 4.2.1.74 | HMPREF0389_RS06045 | -
ACOAD2f: Acyl-CoA dehydrogenase (hexanoyl-CoA) | Flavin adenine dinucleotide oxidized + Hexanoyl-CoA (n-C6:0CoA) ⇌ Flavin adenine dinucleotide reduced + Trans-Hex-2-enoyl-CoA | cytosol | 1.3.99.3 | HMPREF0389_RS06030 | -
ACACT3r: Acetyl-CoA C-acyltransferase (hexanoyl-CoA) (r) | Acetyl-CoA + Hexanoyl-CoA (n-C6:0CoA) ⇌ 3-Oxooctanoyl-CoA + Coenzyme A | cytosol | 2.3.1.9 | HMPREF0389_RS06035 | -
HACD3: 3-hydroxyacyl-CoA dehydrogenase (3-oxooctanoyl-CoA) | 3-Oxooctanoyl-CoA + H+ + Nicotinamide adenine dinucleotide - reduced ⇌ (S)-3-Hydroxyoctanoyl-CoA + Nicotinamide adenine dinucleotide | cytosol | 1.1.1.35 | HMPREF0389_RS06040 | -
ECOAH3: 3-hydroxyacyl-CoA dehydratase (3-hydroxyoctanoyl-CoA) | (S)-3-Hydroxyoctanoyl-CoA ⇌ H2O + Trans-Oct-2-enoyl-CoA | cytosol | 4.2.1.74 | HMPREF0389_RS06045 | -
ACOAD3f: Acyl-CoA dehydrogenase (octanoyl-CoA) | Flavin adenine dinucleotide oxidized + Octanoyl-CoA (n-C8:0CoA) ⇌ Flavin adenine dinucleotide reduced + Trans-Oct-2-enoyl-CoA | cytosol | 1.3.99.3 | HMPREF0389_RS06030 | -
ACACT4r: Acetyl-CoA C-acyltransferase (octanoyl-CoA) (r) | Acetyl-CoA + Octanoyl-CoA (n-C8:0CoA) ⇌ 3-Oxodecanoyl-CoA + Coenzyme A | cytosol | 2.3.1.9 | HMPREF0389_RS06035 | -
HACD4: 3-hydroxyacyl-CoA dehydrogenase (3-oxodecanoyl-CoA) | 3-Oxodecanoyl-CoA + H+ + Nicotinamide adenine dinucleotide - reduced ⇌ (S)-3-Hydroxydecanoyl-CoA + Nicotinamide adenine dinucleotide | cytosol | 1.1.1.35 | HMPREF0389_RS06040 | -
ECOAH4: 3-hydroxyacyl-CoA dehydratase (3-hydroxydecanoyl-CoA) | (S)-3-Hydroxydecanoyl-CoA ⇌ Trans-Dec-2-enoyl-CoA + H2O | cytosol | 4.2.1.74 | HMPREF0389_RS06045 | -
ACOAD4f: Acyl-CoA dehydrogenase (decanoyl-CoA) | Decanoyl-CoA (n-C10:0CoA) + Flavin adenine dinucleotide oxidized ⇌ Trans-Dec-2-enoyl-CoA + Flavin adenine dinucleotide reduced | cytosol | 1.3.99.3 | HMPREF0389_RS06030 | -
ACACT6r: Acetyl-CoA C-acyltransferase (dodecanoyl-CoA) (r) | Acetyl-CoA + Dodecanoyl-CoA (n-C12:0CoA) ⇌ 3-Oxotetradecanoyl-CoA + Coenzyme A | cytosol | 2.3.1.9 | HMPREF0389_RS06035 | -
HACD6: 3-hydroxyacyl-CoA dehydrogenase (3-oxotetradecanoyl-CoA) | 3-Oxotetradecanoyl-CoA + H+ + Nicotinamide adenine dinucleotide - reduced ⇌ (S)-3-Hydroxytetradecanoyl-CoA + Nicotinamide adenine dinucleotide | cytosol | 1.1.1.35 | HMPREF0389_RS06040 | -
ECOAH6: 3-hydroxyacyl-CoA dehydratase (3-hydroxytetradecanoyl-CoA) | (S)-3-Hydroxytetradecanoyl-CoA ⇌ H2O + Trans-Tetradec-2-enoyl-CoA | cytosol | 4.2.1.74 | HMPREF0389_RS06045 | -
ACOAD6f: Acyl-CoA dehydrogenase (tetradecanoyl-CoA) | Flavin adenine dinucleotide oxidized + Tetradecanoyl-CoA (n-C14:0CoA) ⇌ Flavin adenine dinucleotide reduced + Trans-Tetradec-2-enoyl-CoA | cytosol | 1.3.99.3 | HMPREF0389_RS06030 | -
CTECOAI6: 3-cis-2-trans-enoyl-CoA isomerase | Tetradecenoyl-CoA (n-C14:1CoA) ⇌ Trans-Tetradec-2-enoyl-CoA | cytosol | 5.3.3.8 | HMPREF0389_RS06045 | -
ACACT7r: Acetyl-CoA C-acyltransferase (tetradecanoyl-CoA) (r) | Acetyl-CoA + Tetradecanoyl-CoA (n-C14:0CoA) ⇌ 3-Oxohexadecanoyl-CoA + Coenzyme A | cytosol | 2.3.1.9 | HMPREF0389_RS06035 | -
HACD7: 3-hydroxyacyl-CoA dehydrogenase (3-oxohexadecanoyl-CoA) | 3-Oxohexadecanoyl-CoA + H+ + Nicotinamide adenine dinucleotide - reduced ⇌ (S)-3-Hydroxyhexadecanoyl-CoA + Nicotinamide adenine dinucleotide | cytosol | 1.1.1.35 | HMPREF0389_RS06040 | -
ECOAH7: 3-hydroxyacyl-CoA dehydratase (3-hydroxyhexadecanoyl-CoA) | (S)-3-Hydroxyhexadecanoyl-CoA ⇌ H2O + Trans-Hexadec-2-enoyl-CoA | cytosol | 4.2.1.74 | HMPREF0389_RS06045 | -
ACOAD7f: Acyl-CoA dehydrogenase (hexadecanoyl-CoA) | Flavin adenine dinucleotide oxidized + Palmitoyl-CoA (n-C16:0CoA) ⇌ Flavin adenine dinucleotide reduced + Trans-Hexadec-2-enoyl-CoA | cytosol | 1.3.99.3 | HMPREF0389_RS06030 | -
CTECOAI7: 3-cis-2-trans-enoyl-CoA isomerase | Hexadecenoyl-CoA (n-C16:1CoA) ⇌ Trans-Hexadec-2-enoyl-CoA | cytosol | 5.3.3.8 | HMPREF0389_RS06045 | -
ACACT8r: Acetyl-CoA acyltransferase (hexadecanoyl-CoA), (r) | 3-Oxooctadecanoyl-CoA + Coenzyme A ⇌ Acetyl-CoA + Palmitoyl-CoA (n-C16:0CoA) | cytosol | - | HMPREF0389_RS06035 | -
ACCOAC: Acetyl-CoA carboxylase | Acetyl-CoA + ATP + Bicarbonate → ADP + H+ + Malonyl-CoA + Phosphate | cytosol | 6.4.1.2 | HMPREF0389_RS06985 and accD and accC and WP_083799693.1 | -
MCOATA: Malonyl-CoA-ACP transacylase | Acyl carrier protein + Malonyl-CoA ⇌ Coenzyme A + Malonyl-[acyl-carrier protein] | cytosol | 2.3.1.86 | fabD and acpP | -
KAS14: Beta-ketoacyl-ACP synthase | Acetyl-ACP + H+ + Malonyl-[acyl-carrier protein] → Acyl carrier protein + Acetoacetyl-ACP + CO2 | cytosol | 2.3.1.86 | fabF or HMPREF0389_RS06980 | -
ACOATA: Acetyl-CoA ACP transacylase | Acyl carrier protein + Acetyl-CoA ⇌ Acetyl-ACP + Coenzyme A | cytosol | 2.3.1.86 | fabF or HMPREF0389_RS06980 or (HMPREF0389_RS06980 and acpP) | -
KAS15: Beta-ketoacyl-ACP synthase (2) | Acetyl-CoA + H+ + Malonyl-[acyl-carrier protein] → Acetoacetyl-ACP + CO2 + Coenzyme A | cytosol | 2.3.1.180 | fabF or HMPREF0389_RS06980 | -
MACPD: Malonyl-ACP decarboxylase | H+ + Malonyl-[acyl-carrier protein] → Acetyl-ACP + CO2 | cytosol | 4.1.1.87 | fabF or HMPREF0389_RS06980 | -
ACOAD5f: Acyl-CoA dehydrogenase (dodecanoyl-CoA) | Dodecanoyl-CoA (n-C12:0CoA) + Flavin adenine dinucleotide oxidized → Trans-Dodec-2-enoyl-CoA + Flavin adenine dinucleotide reduced | cytosol | 1.3.99.3 | HMPREF0389_RS06030 | -
ECOAH5: 3-hydroxyacyl-CoA dehydratase (3-hydroxydodecanoyl-CoA) | (S)-3-Hydroxydodecanoyl-CoA ⇌ Trans-Dodec-2-enoyl-CoA + H2O | cytosol | 4.2.1.74 | HMPREF0389_RS06045 | -
ACOAD8f: Acyl-CoA dehydrogenase (octadecanoyl-CoA) | Flavin adenine dinucleotide oxidized + Stearoyl-CoA (n-C18:0CoA) ⇌ Flavin adenine dinucleotide reduced + Trans-Octadec-2-enoyl-CoA | cytosol | - | HMPREF0389_RS06030 | -
CTECOAI8: 3-cis-2-trans-enoyl-CoA isomerase | Octadecenoyl-CoA (n-C18:1CoA) ⇌ Trans-Octadec-2-enoyl-CoA | cytosol | 5.3.3.8 | HMPREF0389_RS06045 | -
ECOAH8: 3-hydroxyacyl-CoA dehydratase (3-hydroxyoctadecanoyl-CoA) | (S)-3-Hydroxyoctadecanoyl-CoA ⇌ H2O + Trans-Octadec-2-enoyl-CoA | cytosol | 4.2.1.134 | HMPREF0389_RS06045 | -
HACD5: 3-hydroxyacyl-CoA dehydrogenase (3-oxododecanoyl-CoA) | 3-Oxododecanoyl-CoA + H+ + Nicotinamide adenine dinucleotide - reduced ⇌ (S)-3-Hydroxydodecanoyl-CoA + Nicotinamide adenine dinucleotide | cytosol | 1.1.1.35 | HMPREF0389_RS06040 | -
HACD8: 3-hydroxyacyl-CoA dehydrogenase (3-oxooctadecanoyl-CoA), peroxisomal | 3-Oxooctadecanoyl-CoA + H+ + Nicotinamide adenine dinucleotide - reduced ⇌ (S)-3-Hydroxyoctadecanoyl-CoA + Nicotinamide adenine dinucleotide | cytosol | 1.1.1.35 | HMPREF0389_RS06040 | -